# Metabolic pathways - Thermothielavioides terrestris (part 6 of 9)
KEGG pathway ttt01100
Organism: Thermothielavioides terrestris (Eukaryotes > Fungi > Ascomycetes > Sordariomycetes)
Projected from a reference pathway through KEGG orthologs, so not all of it need apply to this organism.

Further reactions
D-Ribose 5-phosphate <=> 5-Phospho-alpha-D-ribose 1-diphosphate. ATP + D-Ribose 5-phosphate <=> AMP + 5-Phospho-alpha-D-ribose 1-diphosphate (R01049, EC 2.7.6.1). Catalysed by ribose-phosphate pyrophosphokinase: THITE_2106902, THITE_2114694, THITE_2115572, THITE_2123791.
(Glc)3 (GlcNAc)2 (Man)9 (PP-Dol)1 + Protein asparagine <=> Dolichyl diphosphate + (Glc)3 (GlcNAc)2 (Man)9 (Asn)1. Protein asparagine + G00008 <=> Dolichyl diphosphate + G00009 (R05976, EC 2.4.99.18). Catalysed by dolichyl-diphosphooligosaccharide---protein glycosyltransferase subunit 4: THITE_2123767; dolichyl-diphosphooligosaccharide---protein glycosyltransferase: THITE_2112979; dolichyl-diphosphooligosaccharide---protein glycosyltransferase subunit 1 (ribophorin I): THITE_2114037; dolichyl-diphosphooligosaccharide---protein glycosyltransferase subunit 2 (ribophorin II): THITE_2120852; dolichyl-diphosphooligosaccharide---protein glycosyltransferase subunit DAD1/OST2: THITE_2113728; dolichyl-diphosphooligosaccharide---protein glycosyltransferase subunit 3/6: THITE_2110864; dolichyl-diphosphooligosaccharide---protein glycosyltransferase subunit DDOST/WBP1: THITE_2111999.
ADP + Orthophosphate <=> ATP + H2O. ATP + H2O <=> ADP + Orthophosphate (R00086, EC 3.6.1.5). Catalysed by Golgi apyrase: THITE_66668.
D-Ribose 5-phosphate + D-Glyceraldehyde 3-phosphate + L-Glutamine <=> Pyridoxal phosphate. D-Ribose 5-phosphate + D-Glyceraldehyde 3-phosphate + L-Glutamine <=> Pyridoxal phosphate + L-Glutamate + 3 H2O + Orthophosphate (R10089, EC 4.3.3.6). Catalysed by pyridoxal 5'-phosphate synthase pdxS subunit: THITE_2114298; pyridoxal 5'-phosphate synthase pdxT subunit: THITE_2114296.
2-Oxoadipate <=> Glutaryl-CoA. 2-Oxoadipate + CoA + NAD+ <=> Glutaryl-CoA + CO2 + NADH + H+ (R01933, EC 1.2.1.-). Catalysed by dihydrolipoyl dehydrogenase: THITE_2116698; 2-oxoglutarate dehydrogenase E2 component (dihydrolipoamide succinyltransferase): THITE_128217.
3-Dehydroshikimate <=> 3,4-Dihydroxybenzoate. 3-Dehydroshikimate <=> 3,4-Dihydroxybenzoate + H2O (R01627, EC 4.2.1.118). Catalysed by 3-dehydroshikimate dehydratase: THITE_160560.
Malonyl-[acyl-carrier protein] + Hexadecanoyl-[acp] <=> 3-Oxostearoyl-[acp]. Hexadecanoyl-[acp] + Malonyl-[acyl-carrier protein] <=> 3-Oxostearoyl-[acp] + Acyl-carrier protein + CO2 (R07762, EC 2.3.1.179, 2.3.1.199). Catalysed by 3-oxoacyl-[acyl-carrier-protein] synthase II: THITE_13940, THITE_2119781; fatty acid elongase 3: THITE_69856.
3-Oxostearoyl-[acp] <=> (3R)-3-Hydroxyoctadecanoyl-[acyl-carrier protein]. 3-Oxostearoyl-[acp] + NADPH + H+ <=> (3R)-3-Hydroxyoctadecanoyl-[acyl-carrier protein] + NADP+ (R07763, EC 1.1.1.100). Catalysed by 3-oxoacyl-[acyl-carrier protein] reductase: THITE_2024785, THITE_2082061, THITE_2130018.
Octanoic acid <=> [Lipoyl-carrier protein E2]-N6-octanoyl-L-lysine. ATP + Octanoic acid + Lipoyl-carrier protein E2 <=> [Lipoyl-carrier protein E2]-N6-octanoyl-L-lysine + AMP + Diphosphate (R12429, EC 6.3.1.20). Catalysed by lipoate---protein ligase: THITE_2124648.
Hexadecanoic acid <=> Palmitoyl-CoA. Palmitoyl-CoA + H2O <=> CoA + Hexadecanoic acid (R01274, EC 3.1.2.22). Catalysed by palmitoyl-protein thioesterase: THITE_2077826.
Palmitoyl-CoA + Retinol <=> CoA + Retinyl palmitate (R02367, EC 2.3.1.76). Catalysed by diacylglycerol O-acyltransferase 1: THITE_2119816.
Retinol <=> Retinal. Retinol + NAD+ <=> Retinal + NADH + H+ (R02124, EC 1.1.1.1). Catalysed by S-(hydroxymethyl)glutathione dehydrogenase / alcohol dehydrogenase: THITE_2106655; alcohol dehydrogenase, propanol-preferring: THITE_2171621.
Links Retinol and Retinyl ester. Acyl-CoA + Retinol <=> CoA + Retinyl ester (R02366, EC 2.3.1.76). Catalysed by diacylglycerol O-acyltransferase 1: THITE_2119816.
11-cis-Retinol <=> 11-cis-Retinyl palmitate. Palmitoyl-CoA + 11-cis-Retinol <=> CoA + 11-cis-Retinyl palmitate (R08381, EC 2.3.1.76). Catalysed by diacylglycerol O-acyltransferase 1: THITE_2119816.
CoA <=> Acyl-carrier protein. CoA + Apo-[acyl-carrier protein] <=> Adenosine 3',5'-bisphosphate + Acyl-carrier protein (R01625, EC 2.7.8.-). Catalysed by 4'-phosphopantetheinyl transferase: THITE_2112781.
Hexadecanoyl-[acp] <=> Palmitoyl-CoA. Hexadecanoyl-[acp] + CoA <=> Palmitoyl-CoA + Acyl-carrier protein (R10700, EC 2.3.1.86). Catalysed by fatty acid synthase subunit beta, fungi type: THITE_2122457.
Malonyl-CoA <=> Very-long-chain 3-oxoacyl-CoA. Very-long-chain acyl-CoA + Malonyl-CoA <=> Very-long-chain 3-oxoacyl-CoA + CO2 + CoA (R10825, EC 2.3.1.199). Catalysed by fatty acid elongase 3: THITE_69856.
Acetoacetyl-CoA <=> Acetoacetate. Succinyl-CoA + Acetoacetate <=> Succinate + Acetoacetyl-CoA (R00410, EC 2.8.3.5). Catalysed by 3-oxoacid CoA-transferase: THITE_2117453, THITE_2117485.
Acetoacetyl-CoA <=> Acetoacetate. ATP + Acetoacetate + CoA <=> AMP + Diphosphate + Acetoacetyl-CoA (R01357, EC 6.2.1.16). Catalysed by acetoacetyl-CoA synthetase: THITE_2107278, THITE_43789.
Acetoacetyl-CoA <=> (S)-3-Hydroxybutanoyl-CoA. (S)-3-Hydroxybutanoyl-CoA + NADP+ <=> Acetoacetyl-CoA + NADPH + H+ (R01976, EC 1.1.1.157). Catalysed by 3-hydroxybutyryl-CoA dehydrogenase: THITE_2107325.
Episterol <=> 5,7,24(28)-Ergostatrienol. Episterol + 2 Ferrocytochrome b5 + Oxygen + 2 H+ <=> 5,7,24(28)-Ergostatrienol + 2 Ferricytochrome b5 + 2 H2O (R07505). Catalysed by Delta7-sterol 5-desaturase: THITE_64954.
24-Methylenecholesterol <=> 24-epi-Campesterol. 24-Methylenecholesterol + NADPH + H+ <=> 24-epi-Campesterol + NADP+ (R11096, EC 1.3.1.-). Catalysed by Delta24-sterol reductase: THITE_2039507.
Carnosine <=> beta-Alanyl-N(pi)-methyl-L-histidine. S-Adenosyl-L-methionine + Carnosine <=> S-Adenosyl-L-homocysteine + beta-Alanyl-N(pi)-methyl-L-histidine (R02144, EC 2.1.1.22). Catalysed by carnosine N-methyltransferase: THITE_2108189.
3-Oxopropanoate <=> beta-Alanine. beta-Alanine + 2-Oxoglutarate <=> 3-Oxopropanoate + L-Glutamate (R00908, EC 2.6.1.19). Catalysed by 4-aminobutyrate aminotransferase / (S)-3-amino-2-methylpropionate transaminase: THITE_2118631.
Methylmalonate <=> (R)-Methylmalonyl-CoA. Methylmalonate + CoA + ATP <=> (R)-Methylmalonyl-CoA + AMP + Diphosphate (R03383, EC 6.2.1.-). Catalysed by malonyl-CoA/methylmalonyl-CoA synthetase: THITE_2121359.
Propanoyl-CoA <=> 2-Methylacetoacetyl-CoA. Propanoyl-CoA + Acetyl-CoA <=> CoA + 2-Methylacetoacetyl-CoA (R00927, EC 2.3.1.16). Catalysed by acetyl-CoA acyltransferase 1: THITE_2110329, THITE_2110581, THITE_2116292.
Propanoyl-CoA <=> Enzyme N6-(S-propyldihydrolipoyl)lysine. Propanoyl-CoA + Enzyme N6-(dihydrolipoyl)lysine <=> CoA + Enzyme N6-(S-propyldihydrolipoyl)lysine (R10998, EC 2.3.1.168). Catalysed by 2-oxoisovalerate dehydrogenase E2 component (dihydrolipoyl transacylase): THITE_2112966.
L-Glutamate <=> L-Glutamine. L-Glutamine + H2O <=> L-Glutamate + Ammonia (R00256, EC 6.3.5.5). Catalysed by carbamoyl-phosphate synthase large subunit: THITE_2112231; carbamoyl-phosphate synthase small subunit: THITE_2170362; carbamoyl-phosphate synthase / aspartate carbamoyltransferase: THITE_2115457.
2-Oxoglutaramate <=> 2-Oxoglutarate. 2-Oxoglutaramate + H2O <=> 2-Oxoglutarate + Ammonia (R00269, EC 3.5.1.3). Catalysed by omega-amidase: THITE_2149109.
2-Oxoglutarate <=> L-Glutamate. 2 L-Glutamate + NAD+ <=> L-Glutamine + 2-Oxoglutarate + NADH + H+ (R00093, EC 1.4.1.14). Catalysed by glutamate synthase (NADH): THITE_2124366.
L-Glutamate <=> (S)-1-Pyrroline-5-carboxylate. (S)-1-Pyrroline-5-carboxylate + NAD+ + 2 H2O <=> L-Glutamate + NADH + H+ (R00707, EC 1.2.1.88). Catalysed by 1-pyrroline-5-carboxylate dehydrogenase: THITE_2170138.
2-Oxoglutarate <=> L-Glutamate. L-Glutamate + NAD+ + H2O <=> 2-Oxoglutarate + Ammonia + NADH + H+ (R00243, EC 1.4.1.2). Catalysed by glutamate dehydrogenase: THITE_2119193.
Glycine + 2-Oxoglutarate <=> Glyoxylate + L-Glutamate. Glycine + H2O + Oxygen <=> Glyoxylate + Ammonia + Hydrogen peroxide (R00366, EC 1.4.3.3). Catalysed by D-amino-acid oxidase: THITE_2113588, THITE_2114333.
Glyoxylate <=> (4R)-4-Hydroxy-2-oxoglutarate. (4R)-4-Hydroxy-2-oxoglutarate <=> Pyruvate + Glyoxylate (R00471, EC 4.1.3.16). Catalysed by 4-hydroxy-2-oxoglutarate aldolase: THITE_2041371, THITE_2110019, THITE_2122366.
(4R)-4-Hydroxy-2-oxoglutarate <=> L-erythro-4-Hydroxyglutamate. L-erythro-4-Hydroxyglutamate + 2-Oxoglutarate <=> (4R)-4-Hydroxy-2-oxoglutarate + L-Glutamate (R05052, EC 2.6.1.1). Catalysed by aspartate aminotransferase, cytoplasmic: THITE_2116099; aspartate aminotransferase, mitochondrial: THITE_2097947.
L-erythro-4-Hydroxyglutamate <=> L-1-Pyrroline-3-hydroxy-5-carboxylate. L-1-Pyrroline-3-hydroxy-5-carboxylate + NAD+ + 2 H2O <=> L-erythro-4-Hydroxyglutamate + NADH + H+ (R04444, EC 1.2.1.88). Catalysed by 1-pyrroline-5-carboxylate dehydrogenase: THITE_2170138.
L-erythro-4-Hydroxyglutamate <=> L-1-Pyrroline-3-hydroxy-5-carboxylate. L-1-Pyrroline-3-hydroxy-5-carboxylate + NADP+ + 2 H2O <=> L-erythro-4-Hydroxyglutamate + NADPH + H+ (R04445, EC 1.2.1.88). Catalysed by 1-pyrroline-5-carboxylate dehydrogenase: THITE_2170138.
L-erythro-4-Hydroxyglutamate <=> L-4-Hydroxyglutamate semialdehyde. L-erythro-4-Hydroxyglutamate + NADH + H+ <=> L-4-Hydroxyglutamate semialdehyde + NAD+ + H2O (R05051, EC 1.2.1.88). Catalysed by 1-pyrroline-5-carboxylate dehydrogenase: THITE_2170138.
L-Serine + Glyoxylate <=> Glycine + Hydroxypyruvate. L-Serine + Pyruvate <=> Hydroxypyruvate + L-Alanine (R00585, EC 2.6.1.51). Catalysed by alanine-glyoxylate transaminase / serine-glyoxylate transaminase / serine-pyruvate transaminase: THITE_2123604.
Pyridoxine <=> Pyridoxine phosphate. ATP + Pyridoxine <=> ADP + Pyridoxine phosphate (R01909, EC 2.7.1.35). Catalysed by pyridoxine kinase: THITE_2113679.
Glycine <=> L-Threonine. L-Threonine <=> Glycine + Acetaldehyde (R00751, EC 4.1.2.48). Catalysed by threonine aldolase: THITE_2120844.
alpha-Aminopropiononitrile <=> Alanine. alpha-Aminopropiononitrile + 2 H2O <=> Alanine + Ammonia (R03542, EC 3.5.5.1). Catalysed by nitrilase: THITE_2124640.
gamma-Amino-gamma-cyanobutanoate <=> Glutamate. gamma-Amino-gamma-cyanobutanoate + 2 H2O <=> Glutamate + Ammonia (R01887, EC 3.5.5.1). Catalysed by nitrilase: THITE_2124640.
Pyruvate <=> (S)-Lactate. (S)-Lactate + 2 Ferricytochrome c <=> Pyruvate + 2 Ferrocytochrome c + 2 H+ (R00196, EC 1.1.2.3). Catalysed by L-lactate dehydrogenase (cytochrome): THITE_2106992, THITE_2112562, THITE_2115551.
(S)-Lactate <=> Acetate. (S)-Lactate + Oxygen <=> Acetate + CO2 + H2O (R00319, EC 1.13.12.4). Catalysed by lactate 2-monooxygenase: THITE_2113301.
Acetate <=> Acetyl-CoA. Acetyl-CoA + H2O <=> CoA + Acetate (R00227, EC 3.1.2.1). Catalysed by acetyl-CoA hydrolase: THITE_2124665.
Acetate <=> Acetyl adenylate. ATP + Acetate <=> Diphosphate + Acetyl adenylate (R00316, EC 6.2.1.1). Catalysed by acetyl-CoA synthetase: THITE_2123958.
Acetyl adenylate <=> Acetyl-CoA. Acetyl adenylate + CoA <=> AMP + Acetyl-CoA (R00236, EC 6.2.1.1). Catalysed by acetyl-CoA synthetase: THITE_2123958.
Acetaldehyde <=> Acetate. Acetaldehyde + NAD+ + H2O <=> Acetate + NADH + H+ (R00710, EC 1.2.1.3). Catalysed by aldehyde dehydrogenase (NAD+): THITE_2109382, THITE_2119481, THITE_2123173.
Pyruvate <=> (R)-Lactate. (R)-Lactate + 2 Ferricytochrome c <=> Pyruvate + 2 Ferrocytochrome c + 2 H+ (R00197, EC 1.1.2.4). Catalysed by D-lactate dehydrogenase (cytochrome): THITE_2069500, THITE_2111834.
Pyruvate <=> Acetyl-CoA. Pyruvate + CoA + NAD+ <=> Acetyl-CoA + CO2 + NADH + H+ (R00209, EC 1.2.1.104). Catalysed by pyruvate dehydrogenase E1 component subunit alpha: THITE_2119876; pyruvate dehydrogenase E1 component subunit beta: THITE_2112699; dihydrolipoyl dehydrogenase: THITE_2116698; pyruvate dehydrogenase E2 component (dihydrolipoyllysine-residue acetyltransferase): THITE_2116187.
Pyruvate <=> (S)-Lactate. (S)-Lactate + NAD+ <=> Pyruvate + NADH + H+ (R00703, EC 1.1.1.27). Catalysed by L-lactate dehydrogenase: THITE_2051934.
Pyruvate <=> (R)-Lactate. (R)-Lactate + NAD+ <=> Pyruvate + NADH + H+ (R00704, EC 1.1.1.28). Catalysed by D-lactate dehydrogenase: THITE_163739.
Pyruvate <=> L-Cysteine. L-Cysteine + H2O <=> Hydrogen sulfide + Pyruvate + Ammonia (R00782, EC 4.4.1.1, 4.4.1.13). Catalysed by cystathionine gamma-lyase: THITE_2113698; cysteine-S-conjugate beta-lyase: THITE_2115044.
L-Cystine <=> Thiocysteine. L-Cystine + H2O <=> Pyruvate + Ammonia + Thiocysteine (R02408, EC 4.4.1.1, 4.4.1.13). Catalysed by cystathionine gamma-lyase: THITE_2113698; cysteine-S-conjugate beta-lyase: THITE_2115044.
L-Cysteate <=> 3-Sulfopyruvate. L-Cysteate + 2-Oxoglutarate <=> 3-Sulfopyruvate + L-Glutamate (R02433, EC 2.6.1.1). Catalysed by aspartate aminotransferase, cytoplasmic: THITE_2116099; aspartate aminotransferase, mitochondrial: THITE_2097947.
Pyruvate <=> Mercaptopyruvate. Mercaptopyruvate + Thioredoxin <=> Hydrogen sulfide + Pyruvate + Thioredoxin disulfide (R03105, EC 2.8.1.2). Catalysed by thiosulfate/3-mercaptopyruvate sulfurtransferase: THITE_2031990.
3-Sulfinylpyruvate <=> 3-Sulfino-L-alanine. 3-Sulfino-L-alanine + 2-Oxoglutarate <=> 3-Sulfinylpyruvate + L-Glutamate (R02619, EC 2.6.1.1). Catalysed by aspartate aminotransferase, cytoplasmic: THITE_2116099; aspartate aminotransferase, mitochondrial: THITE_2097947.
3-Sulfino-L-alanine <=> L-Cysteine. L-Cysteine + Oxygen <=> 3-Sulfino-L-alanine (R00893, EC 1.13.11.20). Catalysed by cysteine dioxygenase: THITE_2114893.
L-Cysteine + [Enzyme]-cysteine <=> [Enzyme]-S-sulfanylcysteine. [Enzyme]-cysteine + L-Cysteine <=> [Enzyme]-S-sulfanylcysteine + L-Alanine (R07460, EC 2.8.1.7). Catalysed by cysteine desulfurase: THITE_2106307.
3-Sulfino-L-alanine <=> Hypotaurine. 3-Sulfino-L-alanine <=> Hypotaurine + CO2 (R02466, EC 4.1.1.15). Catalysed by glutamate decarboxylase: THITE_2117395, THITE_2124608.
Taurine <=> L-Cysteate. L-Cysteate <=> Taurine + CO2 (R01682, EC 4.1.1.15). Catalysed by glutamate decarboxylase: THITE_2117395, THITE_2124608.
Pyruvate <=> (R)-Lactate. Pyruvate + (R)-2-Hydroxyglutarate <=> (R)-Lactate + 2-Oxoglutarate (R11593, EC 1.1.99.40). Catalysed by (R)-2-hydroxyglutarate---pyruvate transhydrogenase: THITE_2119881.
Mercaptopyruvate <=> L-Cysteine. L-Cysteine + 2-Oxoglutarate <=> Mercaptopyruvate + Glutamate (R00896, EC 2.6.1.1). Catalysed by aspartate aminotransferase, cytoplasmic: THITE_2116099; aspartate aminotransferase, mitochondrial: THITE_2097947.
Phosphoenolpyruvate <=> Pyruvate. Nucleoside triphosphate + Pyruvate <=> NDP + Phosphoenolpyruvate (R02320, EC 2.7.1.40). Catalysed by pyruvate kinase: THITE_2117561.
Glyoxylate <=> Glycolate. Glycolate + NAD+ <=> Glyoxylate + NADH + H+ (R00717, EC 1.1.1.26). Catalysed by glyoxylate reductase: THITE_2116109.
2-Oxoglutarate <=> Succinyl-CoA. 2-Oxoglutarate + CoA + NAD+ <=> Succinyl-CoA + CO2 + NADH + H+ (R08549, EC 1.2.1.105). Catalysed by 2-oxoglutarate dehydrogenase E1 component: THITE_2124124; dihydrolipoyl dehydrogenase: THITE_2116698; 2-oxoglutarate dehydrogenase E2 component (dihydrolipoamide succinyltransferase): THITE_128217.
trans,trans-Farnesyl diphosphate <=> Squalene. 2 trans,trans-Farnesyl diphosphate + NADPH + H+ <=> Squalene + 2 Diphosphate + NADP+ (R06223, EC 2.5.1.21). Catalysed by farnesyl-diphosphate farnesyltransferase: THITE_76823.
Lanosterol <=> 4,4-Dimethyl-5alpha-cholesta-8,14,24-trien-3beta-ol. Lanosterol + 6 Reduced ferredoxin + 6 H+ + 3 Oxygen <=> 4,4-Dimethyl-5alpha-cholesta-8,14,24-trien-3beta-ol + Formate + 6 Oxidized ferredoxin + 4 H2O (R12323, EC 1.14.15.36). Catalysed by sterol 14alpha-demethylase: THITE_135170.
Zymosterol <=> 5alpha-Cholesta-7,24-dien-3beta-ol (R04804, EC 5.3.3.5). Catalysed by cholestenol Delta-isomerase: THITE_2146203.
Desmosterol <=> Cholesterol. Cholesterol + NADP+ <=> Desmosterol + H+ + NADPH (R01457, EC 1.3.1.72). Catalysed by Delta24-sterol reductase: THITE_2039507.
7-Dehydrodesmosterol <=> 7-Dehydrocholesterol. 7-Dehydrodesmosterol + NADPH + H+ <=> 7-Dehydrocholesterol + NADP+ (R07507, EC 1.3.1.72). Catalysed by Delta24-sterol reductase: THITE_2039507.
Succinate semialdehyde <=> 2,4-Dihydroxyhept-2-enedioate. Succinate semialdehyde + Pyruvate <=> 2,4-Dihydroxyhept-2-enedioate (R01647, EC 4.1.2.52). Catalysed by 4-hydroxy-2-oxoheptanedioate aldolase: THITE_2087361.
Lathosterol <=> 5alpha-Cholesta-7,24-dien-3beta-ol. Lathosterol + NADP+ <=> 5alpha-Cholesta-7,24-dien-3beta-ol + NADPH + H+ (R05703, EC 1.3.1.72). Catalysed by Delta24-sterol reductase: THITE_2039507.
2-Methylpropanoyl-CoA <=> 2-Methylprop-2-enoyl-CoA. 2-Methylpropanoyl-CoA + Acceptor <=> 2-Methylprop-2-enoyl-CoA + Reduced acceptor (R02661, EC 1.3.8.5, 1.3.8.7). Catalysed by acyl-CoA dehydrogenase: THITE_2107643; short-chain 2-methylacyl-CoA dehydrogenase: THITE_2114314.
2-Methylprop-2-enoyl-CoA <=> (S)-3-Hydroxyisobutyryl-CoA. 2-Methylprop-2-enoyl-CoA + H2O <=> (S)-3-Hydroxyisobutyryl-CoA (R04224, EC 4.2.1.17). Catalysed by enoyl-CoA hydratase: THITE_2119946.
(S)-3-Hydroxyisobutyryl-CoA <=> (S)-3-Hydroxyisobutyrate. (S)-3-Hydroxyisobutyryl-CoA + H2O <=> CoA + (S)-3-Hydroxyisobutyrate (R05064, EC 3.1.2.4). Catalysed by 3-hydroxyisobutyryl-CoA hydrolase: THITE_2108432.
(S)-3-Hydroxyisobutyrate <=> (S)-Methylmalonate semialdehyde. (S)-3-Hydroxyisobutyrate + NAD+ <=> (S)-Methylmalonate semialdehyde + NADH + H+ (R05066, EC 1.1.1.31). Catalysed by 3-hydroxyisobutyrate dehydrogenase: THITE_2114842; 3-hydroxyisobutyrate/3-hydroxypropionate dehydrogenase: THITE_2114362.
(S)-Methylmalonate semialdehyde <=> Propanoyl-CoA. (S)-Methylmalonate semialdehyde + CoA + NAD+ <=> Propanoyl-CoA + CO2 + NADH + H+ (R00935, EC 1.2.1.27). Catalysed by malonate-semialdehyde dehydrogenase (acetylating) / methylmalonate-semialdehyde dehydrogenase: THITE_2121822.
(S)-Methylmalonate semialdehyde <=> Methylmalonate. (S)-Methylmalonate semialdehyde + NAD+ + H2O <=> Methylmalonate + NADH + H+ (R03869, EC 1.2.1.3). Catalysed by aldehyde dehydrogenase (NAD+): THITE_2109382, THITE_2119481, THITE_2123173.
(S)-Methylmalonate semialdehyde <=> L-3-Aminoisobutanoate. L-3-Aminoisobutanoate + 2-Oxoglutarate <=> (S)-Methylmalonate semialdehyde + L-Glutamate (R04188, EC 2.6.1.22). Catalysed by 4-aminobutyrate aminotransferase / (S)-3-amino-2-methylpropionate transaminase: THITE_2118631.
2-Methylpropanoyl-CoA <=> [Dihydrolipoyllysine-residue (2-methylpropanoyl)transferase] S-(2-methylpropanoyl)dihydrolipoyllysine. 2-Methylpropanoyl-CoA + Enzyme N6-(dihydrolipoyl)lysine <=> CoA + [Dihydrolipoyllysine-residue (2-methylpropanoyl)transferase] S-(2-methylpropanoyl)dihydrolipoyllysine (R02662, EC 2.3.1.168). Catalysed by 2-oxoisovalerate dehydrogenase E2 component (dihydrolipoyl transacylase): THITE_2112966.
(9Z,12Z,15Z)-Octadecatrienoic acid <=> Phosphatidylcholine. Phosphatidylcholine + H2O <=> 1-Acyl-sn-glycero-3-phosphocholine + (9Z,12Z,15Z)-Octadecatrienoic acid (R07859, EC 3.1.1.4). Catalysed by TAG lipase / steryl ester hydrolase / phospholipase A2 / LPA acyltransferase: THITE_2116976; cytosolic phospholipase A2: THITE_2115438.
Phosphatidylcholine <=> Phosphatidate. Phosphatidylcholine + H2O <=> Phosphatidate + Choline (R01310, EC 3.1.4.4). Catalysed by phospholipase D1/2: THITE_2110791, THITE_2115977, THITE_2156422.
Phenylpyruvate <=> 2-Hydroxyphenylacetate. Phenylpyruvate + Oxygen <=> 2-Hydroxyphenylacetate + CO2 (R01372, EC 1.13.11.27). Catalysed by 4-hydroxyphenylpyruvate dioxygenase: THITE_2123700.
2-Phenylacetamide <=> Phenylacetic acid. 2-Phenylacetamide + H2O <=> Phenylacetic acid + Ammonia (R02540, EC 3.5.1.4). Catalysed by amidase: THITE_2055435, THITE_2086261, THITE_2148421.
3-Fumarylpyruvate <=> Fumarate + Pyruvate. 3-Fumarylpyruvate + H2O <=> Fumarate + Pyruvate (R01085, EC 3.7.1.5). Catalysed by acylpyruvate hydrolase: THITE_61961.
L-Phenylalanine <=> 2-Phenylacetamide. L-Phenylalanine + Oxygen <=> 2-Phenylacetamide + CO2 (R00698, EC 1.11.1.21). Catalysed by catalase-peroxidase: THITE_2088638, THITE_2120501.
L-Phenylalanine <=> Phenethylamine. L-Phenylalanine <=> Phenethylamine + CO2 (R00699, EC 4.1.1.28). Catalysed by aromatic-L-amino-acid/L-tryptophan decarboxylase: THITE_2115545.
L-Tyrosine + 3,4-Dihydroxy-L-phenylalanine <=> Dopaquinone. 3,4-Dihydroxy-L-phenylalanine + L-Tyrosine + Oxygen <=> Dopaquinone + 3,4-Dihydroxy-L-phenylalanine + H2O (R02078, EC 1.14.18.1). Catalysed by tyrosinase: THITE_124715, THITE_125575, THITE_2037172, THITE_2040058, THITE_2046868, THITE_2056637, THITE_2088815, THITE_2118068, THITE_2131928, THITE_62739.
Mandelonitrile <=> Prunasin. Prunasin + H2O <=> Mandelonitrile + D-Glucose (R02558, EC 3.2.1.21). Catalysed by beta-glucosidase: THITE_2171046; beta-glucosidase: THITE_125239, THITE_2044936, THITE_2107120, THITE_2108759, THITE_2110595, THITE_2111169, THITE_2113984, THITE_2118136, THITE_2119055.
Prunasin <=> Amygdalin. Prunasin + D-Glucose <=> Amygdalin + H2O (R02985, EC 3.2.1.21). Catalysed by beta-glucosidase: THITE_2171046; beta-glucosidase: THITE_125239, THITE_2044936, THITE_2107120, THITE_2108759, THITE_2110595, THITE_2111169, THITE_2113984, THITE_2118136, THITE_2119055.
Caffeate <=> Caffeoyl-CoA. ATP + Caffeate + CoA <=> AMP + Diphosphate + Caffeoyl-CoA (R01943, EC 6.2.1.12). Catalysed by 4-coumarate--CoA ligase: THITE_2106626.
Quercetin <=> Isoquercitrin. Isoquercitrin + H2O <=> Quercetin + beta-D-Glucose (R13065, EC 3.2.1.21). Catalysed by beta-glucosidase: THITE_125239, THITE_2044936, THITE_2107120, THITE_2108759, THITE_2110595, THITE_2111169, THITE_2113984, THITE_2118136, THITE_2119055.
Ferulate <=> Feruloyl-CoA. ATP + Ferulate + CoA <=> AMP + Diphosphate + Feruloyl-CoA (R02194, EC 6.2.1.12). Catalysed by 4-coumarate--CoA ligase: THITE_2106626.
Sinapate <=> Sinapoyl-CoA. ATP + Sinapate + CoA <=> AMP + Diphosphate + Sinapoyl-CoA (R02221, EC 6.2.1.12). Catalysed by 4-coumarate--CoA ligase: THITE_2106626.
5-Hydroxyferulic acid <=> 5-Hydroxyferuloyl-CoA. 5-Hydroxyferulic acid + CoA + ATP <=> 5-Hydroxyferuloyl-CoA + AMP + Diphosphate (R06583, EC 6.2.1.12). Catalysed by 4-coumarate--CoA ligase: THITE_2106626.
4-Coumaryl alcohol <=> p-Hydroxyphenyl lignin (R04007, EC 1.11.1.21). Catalysed by catalase-peroxidase: THITE_2088638, THITE_2120501.
Coniferyl alcohol <=> Guaiacyl lignin (R02596, EC 1.11.1.21). Catalysed by catalase-peroxidase: THITE_2088638, THITE_2120501.
Sinapyl alcohol <=> Syringyl lignin (R03919, EC 1.11.1.21). Catalysed by catalase-peroxidase: THITE_2088638, THITE_2120501.
D-Ribulose 5-phosphate <=> D-Ribulose. ATP + D-Ribulose <=> ADP + D-Ribulose 5-phosphate (R01526, EC 2.7.1.47). Catalysed by D-ribulokinase: THITE_2093193.
GMP <=> GDP. GDP + H2O <=> GMP + Orthophosphate (R00328, EC 3.6.1.5). Catalysed by Golgi apyrase: THITE_66668.
GDP <=> GTP. GTP + H2O <=> GDP + Orthophosphate (R00335, EC 3.6.1.5). Catalysed by Golgi apyrase: THITE_66668.
Guanosine 3'-diphosphate 5'-triphosphate <=> Guanosine 3',5'-bis(diphosphate). Guanosine 3'-diphosphate 5'-triphosphate + H2O <=> Guanosine 3',5'-bis(diphosphate) + Orthophosphate (R03409, EC 3.6.1.11). Catalysed by exopolyphosphatase: THITE_2114669.
GDP <=> GTP. GTP + Pyruvate <=> GDP + Phosphoenolpyruvate (R00430, EC 2.7.1.40). Catalysed by pyruvate kinase: THITE_2117561.
GTP <=> 3',5'-Cyclic GMP. GTP <=> 3',5'-Cyclic GMP + Diphosphate (R00434, EC 4.6.1.1). Catalysed by adenylate cyclase: THITE_2146951.
1,7-Dimethylxanthine <=> 1,7-Dimethyluric acid. 1,7-Dimethylxanthine + Oxygen + H2O <=> 1,7-Dimethyluric acid + Hydrogen peroxide (R07977, EC 1.17.3.2). Catalysed by xanthine dehydrogenase/oxidase: THITE_2123410.
dGTP <=> dGMP. dGTP + H2O <=> dGMP + Diphosphate (R01855, EC 3.6.1.-). Catalysed by XTP/dITP diphosphohydrolase: THITE_2141037.
Deoxyguanosine <=> dGMP. dGMP + H2O <=> Deoxyguanosine + Orthophosphate (R01968, EC 3.1.3.89). Catalysed by 5'-deoxynucleotidase: THITE_2114489.
Dihydrofolate <=> Folate. Dihydrofolate + NAD+ <=> Folate + NADH + H+ (R02235, EC 1.5.1.3). Catalysed by dihydrofolate reductase: THITE_2080461.
Folate <=> Tetrahydrofolate. Tetrahydrofolate + 2 NAD+ <=> Folate + 2 NADH + 2 H+ (R00937, EC 1.5.1.3). Catalysed by dihydrofolate reductase: THITE_2080461.
Tetrahydrofolate <=> 10-Formyltetrahydrofolate. 10-Formyltetrahydrofolate + H2O <=> Formate + Tetrahydrofolate (R00944, EC 3.5.1.10). Catalysed by formyltetrahydrofolate deformylase: THITE_2111163.
5,10-Methylenetetrahydrofolate <=> 5-Methyltetrahydrofolate. 5-Methyltetrahydrofolate + NADP+ <=> 5,10-Methylenetetrahydrofolate + NADPH + H+ (R01224, EC 1.5.1.53). Catalysed by methylenetetrahydrofolate reductase (NADPH): THITE_2107143, THITE_2115191.
Folinic acid <=> 5,10-Methenyltetrahydrofolate. ATP + Folinic acid + H+ <=> ADP + Orthophosphate + 5,10-Methenyltetrahydrofolate (R02301, EC 6.3.3.2). Catalysed by 5-formyltetrahydrofolate cyclo-ligase: THITE_2122644.
Tetrahydrofolate <=> 10-Formyltetrahydrofolate. L-Methionyl-tRNA + 10-Formyltetrahydrofolate <=> Tetrahydrofolate + N-Formylmethionyl-tRNA (R03940, EC 2.1.2.9). Catalysed by methionyl-tRNA formyltransferase: THITE_2108965.
Tetrahydrofolate <=> 5,10-Methenyltetrahydrofolate. 5'-Phosphoribosylglycinamide + 5,10-Methenyltetrahydrofolate + H2O <=> 5'-Phosphoribosyl-N-formylglycinamide + Tetrahydrofolate (R04326, EC 2.1.2.2). Catalysed by phosphoribosylglycinamide formyltransferase: THITE_2107917.
Folate <=> Tetrahydrofolate. Tetrahydrofolate + 2 NADP+ <=> Folate + 2 NADPH + 2 H+ (R00940, EC 1.5.1.3). Catalysed by dihydrofolate reductase: THITE_2080461.
Dihydrofolate <=> Folate. Dihydrofolate + NADP+ <=> Folate + NADPH + H+ (R02236, EC 1.5.1.3). Catalysed by dihydrofolate reductase: THITE_2080461.
Thiosulfate <=> Sulfite. Thiosulfate + Cyanide ion <=> Sulfite + Thiocyanate (R01931, EC 2.8.1.1). Catalysed by thiosulfate/3-mercaptopyruvate sulfurtransferase: THITE_2031990.
Sulfate <=> Adenylyl sulfate. ADP + Sulfate <=> Orthophosphate + Adenylyl sulfate (R00530, EC 2.7.7.5). Catalysed by sulfate adenylyltransferase (ADP) / ATP adenylyltransferase: THITE_2118356.
Adenylyl sulfate <=> P1,P4-Bis(5'-adenosyl)tetraphosphate. Adenylyl sulfate + ATP <=> Sulfate + P1,P4-Bis(5'-adenosyl)tetraphosphate (R01618, EC 2.7.7.53). Catalysed by sulfate adenylyltransferase (ADP) / ATP adenylyltransferase: THITE_2118356.
ADP <=> AMP. ADP + H2O <=> AMP + Orthophosphate (R00122, EC 3.6.1.5). Catalysed by Golgi apyrase: THITE_66668.
AMP <=> Adenosine. ATP + Adenosine <=> ADP + AMP (R00185, EC 2.7.1.20). Catalysed by adenosine kinase: THITE_2068211.
AMP <=> Adenine. AMP + Diphosphate <=> Adenine + 5-Phospho-alpha-D-ribose 1-diphosphate (R00190, EC 2.4.2.7). Catalysed by adenine phosphoribosyltransferase: THITE_2121269.
P1,P4-Bis(5'-adenosyl)tetraphosphate <=> ADP. ADP + ATP <=> Orthophosphate + P1,P4-Bis(5'-adenosyl)tetraphosphate (R00126, EC 2.7.7.53). Catalysed by sulfate adenylyltransferase (ADP) / ATP adenylyltransferase: THITE_2118356.
ATP <=> 3',5'-Cyclic AMP. ATP <=> 3',5'-Cyclic AMP + Diphosphate (R00089, EC 4.6.1.1). Catalysed by adenylate cyclase: THITE_2146951.
dATP <=> dADP. dATP + Pyruvate <=> dADP + Phosphoenolpyruvate (R01138, EC 2.7.1.40). Catalysed by pyruvate kinase: THITE_2117561.
dADP <=> dAMP. ATP + dAMP <=> ADP + dADP (R01547, EC 2.7.4.3). Catalysed by adenylate kinase: THITE_63893; adenylate kinase: THITE_2107461.
dAMP <=> Deoxyadenosine. dAMP + H2O <=> Deoxyadenosine + Orthophosphate (R02088, EC 3.1.3.89). Catalysed by 5'-deoxynucleotidase: THITE_2114489.
Deoxyadenosine <=> Deoxyinosine. Deoxyadenosine + H2O <=> Deoxyinosine + Ammonia (R02556, EC 3.5.4.4). Catalysed by adenosine deaminase CECR1: THITE_2110092.
Sulfite <=> Sulfate. Sulfite + Oxygen + H2O <=> Sulfate + Hydrogen peroxide (R00533, EC 1.8.3.1). Catalysed by sulfite oxidase: THITE_52821.
Hydrogen sulfide <=> S-Sulfanylglutathione. Hydrogen sulfide + Glutathione + Quinone <=> S-Sulfanylglutathione + Hydroquinone (R11929, EC 1.8.5.8). Catalysed by eukaryotic sulfide quinone oxidoreductase: THITE_2116481.
L-Methionine <=> L-Methionine S-oxide. L-Methionine + Thioredoxin disulfide + H2O <=> L-Methionine S-oxide + Thioredoxin (R02025, EC 1.8.4.14). Catalysed by L-methionine (R)-S-oxide reductase: THITE_2106590.
1-(5'-Phosphoribosyl)-5-amino-4-imidazolecarboxamide <=> 5-Amino-4-imidazolecarboxyamide. 1-(5'-Phosphoribosyl)-5-amino-4-imidazolecarboxamide + Diphosphate <=> 5-Amino-4-imidazolecarboxyamide + 5-Phospho-alpha-D-ribose 1-diphosphate (R04378, EC 2.4.2.7). Catalysed by adenine phosphoribosyltransferase: THITE_2121269.
Dimethylallyl diphosphate <=> tRNA containing 6-isopentenyladenosine. Dimethylallyl diphosphate + tRNA adenine <=> Diphosphate + tRNA containing 6-isopentenyladenosine (R01122, EC 2.5.1.75). Catalysed by tRNA dimethylallyltransferase: THITE_2107848.
3-Methyl-2-oxobutanoic acid <=> [Dihydrolipoyllysine-residue (2-methylpropanoyl)transferase] S-(2-methylpropanoyl)dihydrolipoyllysine. 3-Methyl-2-oxobutanoic acid + Enzyme N6-(lipoyl)lysine <=> [Dihydrolipoyllysine-residue (2-methylpropanoyl)transferase] S-(2-methylpropanoyl)dihydrolipoyllysine + CO2 (R01701, EC 1.2.4.4). Catalysed by 2-oxoisovalerate dehydrogenase E1 component subunit alpha: THITE_2109621; 2-oxoisovalerate dehydrogenase E1 component subunit beta: THITE_2109867.
2-Oxobutanoate <=> 2-(alpha-Hydroxypropyl)thiamine diphosphate. 2-Oxobutanoate + Thiamin diphosphate <=> 2-(alpha-Hydroxypropyl)thiamine diphosphate + CO2 (R10996, EC 1.2.4.4). Catalysed by 2-oxoisovalerate dehydrogenase E1 component subunit alpha: THITE_2109621; 2-oxoisovalerate dehydrogenase E1 component subunit beta: THITE_2109867.
2-(alpha-Hydroxypropyl)thiamine diphosphate <=> Enzyme N6-(S-propyldihydrolipoyl)lysine. 2-(alpha-Hydroxypropyl)thiamine diphosphate + Enzyme N6-(lipoyl)lysine <=> Enzyme N6-(S-propyldihydrolipoyl)lysine + Thiamin diphosphate (R10997, EC 1.2.4.4). Catalysed by 2-oxoisovalerate dehydrogenase E1 component subunit alpha: THITE_2109621; 2-oxoisovalerate dehydrogenase E1 component subunit beta: THITE_2109867.
